Model Exported from COBRA Toolbox (emilpaulitz/PCM): photorespiration
Organism: an organism or community that the file does not name
13 reactions and 8 genes.

1. RuBisCO (RBO_h_EXP_1), EC 4.1.1.39
   O2, oxygen + Ribulose 1,5-bisphosphate + 3 rubisco carboxylation/oxygenation constraint + 1.14905 prot_G00315 + 3.58774 prot_O03042 → 2 H+, proton + 3-Phosphoglycerate + 2-Phosphoglycolate  (chloroplast)
   Genes: ATYo_0_1G59880 and AtCg00490

2. (S)-malate:NAD+ oxidoreductase (reversible) (R00342_REV), EC 1.1.1.37
   NADH + Oxaloacetate + H+, proton + 0.0021426 prot_G00721 → Malate + NAD+  (chloroplast)
   Genes: ATYo_0_3G42890

3. (S)-malate:NAD+ oxidoreductase (R00342), EC 1.1.1.37
   Malate + NAD+ + 0.00206286 prot_G00721 → NADH + Oxaloacetate + H+, proton  (chloroplast)
   Genes: ATYo_0_3G42890

4. 2-phosphoglycolate phosphohydrolase (R01334), EC 3.1.3.18
   H2O, water + 2-Phosphoglycolate + 0.0315963 prot_G01259 → Orthophosphate + Glycolate  (chloroplast)
   Genes: ATYo_0_5G36690

5. glycolate transporter (t_GA)
   Glycolate [chloroplast] → Glycolate [cytosol] + photorespiration exchange constraint [chloroplast]

6. glycolate transporter (reversible) (t_GA_REV)
   Glycolate [cytosol] + photorespiration exchange constraint [chloroplast] → Glycolate [chloroplast]

7. glycerate transporter (reversible) (t_Gl_REV)
   D-glycerate [cytosol] + photorespiration exchange constraint [chloroplast] + 0.447846 prot_standard [chloroplast] → Glycerate [chloroplast]

8. GCEA kinase (GCEAK_h), EC 2.7.1.31
   Adenosine 5-triphosphate + Glycerate + 0.334899 prot_G00070 → Adenosine 5-diphosphate + H+, proton + 3-Phosphoglycerate  (chloroplast)
   Genes: ATYo_0_1G72500

9. glycerate transporter (t_Gl)
   Glycerate [chloroplast] + 0.447846 prot_standard [chloroplast] → D-glycerate [cytosol] + photorespiration exchange constraint [chloroplast]

10. RuBisCO (RBO_h_EXP_2), EC 4.1.1.39
   O2, oxygen + Ribulose 1,5-bisphosphate + 3 rubisco carboxylation/oxygenation constraint + 1.15244 prot_G01211 + 3.58774 prot_O03042 → 2 H+, proton + 3-Phosphoglycerate + 2-Phosphoglycolate  (chloroplast)
   Genes: ATYo_0_5G38050 and AtCg00490

11. RuBisCO (RBO_h_EXP_3), EC 4.1.1.39
   O2, oxygen + Ribulose 1,5-bisphosphate + 3 rubisco carboxylation/oxygenation constraint + 1.15257 prot_G01265 + 3.58774 prot_O03042 → 2 H+, proton + 3-Phosphoglycerate + 2-Phosphoglycolate  (chloroplast)
   Genes: ATYo_0_5G38060 and AtCg00490

12. 5,10-Methylenetetrahydrofolate:glycine hydroxymethyltransferase (R00945), EC 2.1.2.1
   H2O, water + Glycine + 5,10-Methylenetetrahydrofolate + 2.68972 prot_G01063 → 5,6,7,8-Tetrahydrofolate + Serine  (chloroplast)
   Genes: ATYo_0_4G39930

13. 5,10-Methylenetetrahydrofolate:glycine hydroxymethyltransferase (reversible) (R00945_REV), EC 2.1.2.1
   5,6,7,8-Tetrahydrofolate + Serine + 1.50264 prot_G01063 → H2O, water + Glycine + 5,10-Methylenetetrahydrofolate  (chloroplast)
   Genes: ATYo_0_4G39930

Genes: ATYo_0_1G72500, ATYo_0_3G42890, ATYo_0_4G39930, ATYo_0_5G36690, ATYo_0_1G59880, AtCg00490, ATYo_0_5G38050, ATYo_0_5G38060